Prokaryote_Universal (emmamglass/reconstructor): petrobactin biosynthesis
Organism: an organism or community that the file does not name
10 reactions.
The model file names no subsystems; reactions are grouped by the subsystem or pathway that their identifiers have in BiGG, VMH, KEGG or MetaCyc, so a group may be only a fragment of its pathway.

1. RXN-10675 (rxn21033_c)
   ATP + Protocatechuate -> PPi + (3,4-dihydroxybenzoate)adenylate  (cytosol)

2. RXN-10676 (rxn21034_c)
   (3,4-dihydroxybenzoate)adenylate + Holo-AsbD-Proteins <-> AMP + H+ + 34-DHB-AsbD-Proteins  (cytosol)

3. RXN-10677 (rxn21035_c)
   34-DHB-AsbD-Proteins + N-citryl-spermidine <-> H+ + 3,4-dihydroxybenzoate-spermidine-citrate + Holo-AsbD-Proteins  (cytosol)

4. RXN-10678 (rxn21036_c)
   ATP + Spermidine + 3,4-dihydroxybenzoate-spermidine-citrate -> PPi + AMP + 2 H+ + N1-(3,4-dihydroxybenzoyl)-N8,N'8-citryl-bis(spermidine)  (cytosol)

5. RXN-10682 (rxn21040_c)
   34-DHB-AsbD-Proteins + N8,N'8-citryl-bis(spermidine) <-> H+ + N1-(3,4-dihydroxybenzoyl)-N8,N'8-citryl-bis(spermidine) + Holo-AsbD-Proteins  (cytosol)

6. rxn43713_c
   34-DHB-AsbD-Proteins + N-citryl-spermidine <-> H+ + 3,4-dihydroxybenzoate-spermidine-citrate + 4'-phosphopantetheine-L-serine(1-) residue  (cytosol)

7. rxn42961_c
   CoA + Apo-Aryl-Carrier-Proteins <-> Adenosine 3-5-bisphosphate + H+ + 4'-phosphopantetheine-L-serine(1-) residue  (cytosol)

8. rxn46025_c
   (3,4-dihydroxybenzoate)adenylate + 4'-phosphopantetheine-L-serine(1-) residue <-> AMP + H+ + 34-DHB-AsbD-Proteins  (cytosol)

9. RXN-10680 (rxn21038_c)
   ATP + Citrate + Spermidine -> PPi + AMP + 2 H+ + N-citryl-spermidine  (cytosol)

10. RXN-10681 (rxn21039_c)
   ATP + Spermidine + N-citryl-spermidine -> PPi + AMP + 2 H+ + N8,N'8-citryl-bis(spermidine)  (cytosol)